KBase model GCF_000010425.1: Exchange and demand reactions
Organism: Bifidobacterium adolescentis ATCC 15703
78 reactions.

Boundary reactions, extracellular space, leaves the system: CO2; Gly-Gln; Gly-Tyr; Gly-Phe; Riboflavin; Amylotriose; ala-L-asp-L; Gly-Cys; ala-L-glu-L; Gly-Leu; Thiamin; D-Methionine; Salicin; L-Isoleucine; Sorbitol; Dulcose; D-Mannose; Hg2+; gly-glu-L; D-Mannitol; Sucrose; met-L-ala-L; L-Phenylalanine; Maltose; XAN; gly-asn-L; L-methionine R-oxide; L-Tyrosine; Ala-His; L-Tryptophan; Ursin; Gly-Met; L-Leucine; Cys-Gly; Maltohexaose; H2S2O3; ala-L-Thr-L; Glycolaldehyde; 4-Hydroxy-benzylalcohol; L-Glutamine; L-Valine; Ala-Gln; Cd2+; gly-pro-L; L-alanylglycine; Ala-Leu; Glycerol; L-Methionine S-oxide; BIOT; GLUM; gly-asp-L; L-Arabinose; Pb; N-Acetyl-D-glucosamine; L-Methionine; L-Proline; TRHL; D-Fructose.

Boundary reactions, extracellular space, both ways: Fe2+; Co2+; Zn2+; Mg; Mn2+; Cl-; fe3; D-Glucose; NH3; Na+; Phosphate; Ca2+; K+; O2; H+; H2O; Cu2+; Sulfate.

Boundary reactions, cytosol, leaves the system: glycogen(n-1); Biomass.